One subsystem of SRR9206474.asm1 (Gibbons-Lab/2021_microbiome_course_data), a genome-scale metabolic model of an organism or community that the file does not name: 5 reactions and 5 genes.
The model file names no subsystems; reactions are grouped by the subsystem or pathway that their identifiers have in BiGG, VMH, KEGG or MetaCyc, so a group may be only a fragment of its pathway.

1. Acetyl-CoA synthase (propionate), EC 6.2.1.17
   ATP + CoA + Propionate (n-C3:0) -> AMP + Propanoyl-CoA + Diphosphate  (cytosol)
   Genes: k141_519_16 or k141_892_2

2. PACPT_1
   CoA + Propionyladenylate <-> AMP + Propanoyl-CoA  (cytosol)
   Genes: k141_519_16

3. Propionyl-CoA carboxylase, EC 6.4.1.3
   ATP + Bicarbonate + Propanoyl-CoA -> ADP + H+ + (S)-Methylmalonyl-CoA + Phosphate  (cytosol)
   Genes: k141_2676_33 or k141_636_28 or (k141_2676_33 and k141_636_27)

4. APAT_1
   ATP + Propionate (n-C3:0) <-> Propionyladenylate + Diphosphate  (cytosol)
   Genes: k141_519_16

5. (S)-Methylmalonate semialdehyde:NAD+ oxidoreductase (CoA-propanoylating), EC 1.2.1.27
   CoA + (S)-Methylmalonate semialdehyde + NAD+ -> CO2 + NADH + Propanoyl-CoA  (cytosol)

Subsystem: Propanoate metabolism